AGORA2 Acinetobacter baumannii AB 1536 8: Peptide metabolism
Organism: Acinetobacter baumannii AB 1536 8
18 reactions and 6 genes.

1. Hydrolysis of L-alanyl-L-aspartate, EC 3.4.11.23
   L-alanyl-L-aspartate + H2O ⇌ L-alanine + L-aspartate  (cytosol)
   Genes: (B740_RS0100950 or B740_RS0114370) or B740_RS0113245 or (B740_RS0110525 or B740_RS0112385) or B740_RS0101885

2. Hydrolysis of L-alanyl-L-glutamine, EC 3.4.11.23
   L-alanyl-L-glutamine + H2O ⇌ L-alanine + L-glutamine  (cytosol)
   Genes: (B740_RS0114370 or B740_RS0100950) or B740_RS0113245 or (B740_RS0110525 or B740_RS0112385) or B740_RS0101885

3. Hydrolysis of L-alanyl-L-glutamate, EC 3.4.11.23
   L-alanyl-L-glutamate + H2O ⇌ L-alanine + L-glutamate  (cytosol)
   Genes: (B740_RS0114370 or B740_RS0100950) or B740_RS0113245 or (B740_RS0112385 or B740_RS0110525) or B740_RS0101885

4. Hydrolysis of L-alanylglycine, EC 3.4.11.23
   L-alanylglycine + H2O ⇌ L-alanine + Glycine  (cytosol)
   Genes: (B740_RS0100950 or B740_RS0114370) or B740_RS0113245 or (B740_RS0110525 or B740_RS0112385) or B740_RS0101885

5. Hydrolysis of L-alanyl-L-histidine, EC 3.4.11.23
   L-alanyl-L-histidine + H2O ⇌ L-alanine + L-histidine  (cytosol)
   Genes: (B740_RS0100950 or B740_RS0114370) or B740_RS0113245 or (B740_RS0112385 or B740_RS0110525) or B740_RS0101885

6. Hydrolysis of L-alanyl-L-leucine, EC 3.4.11.23
   L-alanyl-L-leucine + H2O ⇌ L-alanine + L-leucine  (cytosol)
   Genes: (B740_RS0100950 or B740_RS0114370) or B740_RS0113245 or (B740_RS0112385 or B740_RS0110525) or B740_RS0101885

7. Hydrolysis of L-alanyl-L-threonine, EC 3.4.11.23
   L-alanyl-L-threonine + H2O ⇌ L-alanine + L-threonine  (cytosol)
   Genes: (B740_RS0100950 or B740_RS0114370) or B740_RS0113245 or (B740_RS0112385 or B740_RS0110525) or B740_RS0101885

8. Hydrolysis of L-methionyl-L-alanine, EC 3.4.11.23
   H2O + L-methionyl-L-alanine ⇌ L-alanine + L-methionine  (cytosol)
   Genes: (B740_RS0114370 or B740_RS0100950) or B740_RS0113245 or (B740_RS0110525 or B740_RS0112385) or B740_RS0101885

9. Hydrolysis of Glycyl-L-methionine, EC 3.4.11.23
   Glycyl-L-methionine + H2O ⇌ Glycine + L-methionine  (cytosol)
   Genes: (B740_RS0100950 or B740_RS0114370) or B740_RS0113245 or (B740_RS0112385 or B740_RS0110525) or B740_RS0101885

10. Hydrolysis of Glycyl-L-asparagine, EC 3.4.11.23
   Glycyl-L-asparagine + H2O ⇌ L-asparagine + Glycine  (cytosol)
   Genes: (B740_RS0114370 or B740_RS0100950) or B740_RS0113245 or (B740_RS0112385 or B740_RS0110525) or B740_RS0101885

11. Hydrolysis of Glycyl-L-aspartate, EC 3.4.11.23
   Glycyl-L-aspartate + H2O ⇌ L-aspartate + Glycine  (cytosol)
   Genes: (B740_RS0100950 or B740_RS0114370) or B740_RS0113245 or (B740_RS0112385 or B740_RS0110525) or B740_RS0101885

12. Hydrolysis of Glycyl-L-glutamine, EC 3.4.11.23
   Glycyl-L-glutamine + H2O ⇌ L-glutamine + Glycine  (cytosol)
   Genes: (B740_RS0114370 or B740_RS0100950) or B740_RS0113245 or (B740_RS0110525 or B740_RS0112385) or B740_RS0101885

13. Hydrolysis of Glycyl-L-glutamate, EC 3.4.11.23
   Glycyl-L-glutamate + H2O ⇌ L-glutamate + Glycine  (cytosol)
   Genes: (B740_RS0100950 or B740_RS0114370) or B740_RS0113245 or (B740_RS0112385 or B740_RS0110525) or B740_RS0101885

14. Hydrolysis of Glycylleucine, EC 3.4.11.2
   Glycylleucine + H2O ⇌ Glycine + L-leucine  (cytosol)
   Genes: (B740_RS0100950 or B740_RS0114370) or B740_RS0113245 or (B740_RS0110525 or B740_RS0112385) or B740_RS0101885

15. Hydrolysis of Glycylphenylalanine, EC 3.4.11.2
   Glycylphenylalanine + H2O ⇌ Glycine + L-phenylalanine  (cytosol)
   Genes: (B740_RS0114370 or B740_RS0100950) or B740_RS0113245 or (B740_RS0112385 or B740_RS0110525) or B740_RS0101885

16. Hydrolysis of Prolylglycine, EC 3.4.13.18
   Glycylproline + H2O ⇌ Glycine + L-proline  (cytosol)
   Genes: (B740_RS0114370 or B740_RS0100950) or B740_RS0113245 or (B740_RS0112385 or B740_RS0110525) or B740_RS0101885

17. Hydrolysis of Glycyl-L-tyrosine, EC 3.4.11.23
   Glycyl-L-tyrosine + H2O ⇌ Glycine + L-tyrosine  (cytosol)
   Genes: (B740_RS0114370 or B740_RS0100950) or B740_RS0113245 or (B740_RS0112385 or B740_RS0110525) or B740_RS0101885

18. Gly-Cys aminopeptidase
   Gly-Cys + H2O → L-cysteine + Glycine  (cytosol)
   Genes: (B740_RS0100950 or B740_RS0114370) or B740_RS0113245 or (B740_RS0110525 or B740_RS0112385) or B740_RS0101885

Genes: B740_RS0100950, B740_RS0114370, B740_RS0113245, B740_RS0110525, B740_RS0112385, B740_RS0101885